AGORA2 Bacillus cereus AH676: Pyrimidine catabolism
Organism: Bacillus cereus AH676
21 reactions and 29 genes.

1. ATP:2-deoxy-5-hydroxymethylcytidine-5-diphosphate phosphotransferase (2DOHMC5DPT)
   2-Deoxy-5-hydroxymethylcytidine-5-diphosphate + ATP ⇌ 2-Deoxy-5-hydroxymethylcytidine-5-triphosphate + ADP  (cytosol)
   Genes: WP_000415883.1

2. Cytosine Deaminase (CSND), EC 3.5.4.1
   cytosine + H2O + H+ → Ammonium + uracil  (cytosol)
   Genes: BCERE0027_RS20790
   Rhea 20608; KEGG R00974; MetaNetX MNXR96927

3. Pyrimidine-Nucleoside Phosphorylase (Uracil) (PYNP2r), EC 2.4.2.2, 2.4.2.3
   phosphate + Uridine ⇌ alpha-D-Ribose 1-phosphate + uracil  (cytosol)
   Genes: WP_001243072.1 or WP_033686869.1 or BCERE0027_RS18915 or BCERE0027_RS08965
   Rhea 24391; KEGG R01876; MetaNetX MNXR103377

4. pyrimidine nucleoside phosphorylase cytosine (PYNP1r), EC 2.4.2.2
   cytosine + alpha-D-Ribose 1-phosphate ⇌ Cytidine + phosphate  (cytosol)
   Genes: WP_001243072.1 or WP_033686869.1 or BCERE0027_RS18915 or BCERE0027_RS08965
   MetaNetX MNXR4547

5. Cytidine Deaminase (CYTD), EC 3.5.4.5
   Cytidine + H2O + H+ → Ammonium + Uridine  (cytosol)
   Genes: (WP_001086283.1 or WP_000358533.1 or BCERE0027_RS08970 or BCERE0027_RS19400) or BCERE0027_RS20115
   Rhea 16072; KEGG R01878; MetaNetX MNXR97039

6. dCTP aminohydrolase (dUMP-forming) (DCTPAH)
   dCTP + 2 H2O → dUMP + Ammonium + Diphosphate  (cytosol)
   Genes: WP_001086283.1 or WP_000358533.1 or BCERE0027_RS08970 or BCERE0027_RS19400
   MetaNetX MNXR93919

7. 5-Nucleotidase (dUMP) (NTD1), EC 3.1.3.5, 3.1.3.89
   dUMP + H2O → Deoxyuridine + phosphate  (cytosol)
   Genes: BCERE0027_RS18840 or BCERE0027_RS14605
   Rhea 29358; KEGG R02102; MetaNetX MNXR102028

8. NAD dependent dihydoorotic acid dehydrogenase (DHORDnad)
   (S)-dihydroorotate + NAD+ → H+ + NADH + Orotate  (cytosol)
   Genes: 526991.3.1411_10.peg or 526991.3.1412_11.peg

9. Dihydropyrimidinase (5, 6-Dihydrouracil) (DHPM1), EC 3.5.2.2
   5,6-dihydrouracil + H2O → N-carbamoyl-beta-alaninate + H+  (cytosol)
   Genes: BCERE0027_RS10365 or BCERE0027_RS14685 or BCERE0027_RS15780
   Rhea 16124; KEGG R02269; MetaNetX MNXR97432

10. DUTP Diphosphatase (DUTPDP), EC 3.6.1.-, 3.6.1.23, 3.6.1.9
   dUTP + H2O → dUMP + H+ + Diphosphate  (cytosol)
   Genes: WP_001279957.1 or BCERE0027_RS01405 or WP_001110124.1 or BCERE0027_RS06710 or BCERE0027_RS12410 or BCERE0027_RS03315 or WP_000796253.1
   Rhea 10251; KEGG R02100; MetaNetX MNXR97822

11. 5-Methylcytosine aminohydrolase (MCSNAH1r), EC 3.5.4.1
   5-Methylcytosine + H2O + H+ → Ammonium + Thymine  (cytosol)
   Genes: BCERE0027_RS20790
   MetaNetX MNXR83288

12. 5, 6-Dihydrothymine:NAD+ Oxidoreductase (r0330), EC 1.3.1.1
   H+ + NADH + Thymine → 5,6-dihydrothymine + NAD+  (cytosol)
   Genes: WP_001228136.1 or BCERE0027_RS13635
   KEGG R01414; MetaNetX MNXR105323

13. Dihydropyrimidinase (Dihydrothymine) (DHPM2), EC 3.5.2.2
   5,6-dihydrothymine + H2O → 3-Ureidoisobutyrate + H+  (cytosol)
   Genes: BCERE0027_RS15780 or BCERE0027_RS14685 or BCERE0027_RS10365
   MetaNetX MNXR97433

14. 5-Nucleotidase (UMP) (NTD2), EC 3.1.3.5
   H2O + UMP → phosphate + Uridine  (cytosol)
   Genes: BCERE0027_RS18840 or BCERE0027_RS14605
   Rhea 29362; KEGG R00963; MetaNetX MNXR102032

15. 5-Nucleotidase (CMP) (NTD4), EC 3.1.3.5, 3.1.3.91
   CMP + H2O → Cytidine + phosphate  (cytosol)
   Genes: BCERE0027_RS18840 or BCERE0027_RS14605
   Rhea 29370; KEGG R00511; MetaNetX MNXR102034

16. 5-Nucleotidase (dTMP) (NTD5), EC 3.1.3.35, 3.1.3.5, 3.1.3.89
   dTMP + H2O → phosphate + Thymidine  (cytosol)
   Genes: BCERE0027_RS14605 or BCERE0027_RS18840
   Rhea 11083; KEGG R01569; MetaNetX MNXR102035

17. 5, 6-Dihydrouracil:NAD+ Oxidoreductase (r0236), EC 1.3.1.1
   5,6-dihydrouracil + NAD+ → H+ + NADH + uracil  (cytosol)
   Genes: BCERE0027_RS13635 or WP_001228136.1
   MetaNetX MNXR5810

18. dCMP deaminase irreversible (DCMPDAi)
   dCMP + H2O + H+ → dUMP + Ammonium  (cytosol)
   Genes: BCERE0027_RS20400

19. Deoxycytidine Deaminase (DCYTD), EC 3.5.4.5
   Deoxycytidine + H2O + H+ → Deoxyuridine + Ammonium  (cytosol)
   Genes: (BCERE0027_RS08970 or BCERE0027_RS19400 or WP_001086283.1 or WP_000358533.1) or BCERE0027_RS20115
   Rhea 13436; KEGG R02485; MetaNetX MNXR97207

20. 5-Nucleotidase (dCMP) (NTD3), EC 3.1.3.5, 3.1.3.89
   dCMP + H2O → Deoxycytidine + phosphate  (cytosol)
   Genes: BCERE0027_RS14605 or BCERE0027_RS18840
   Rhea 29366; KEGG R01664; MetaNetX MNXR102033

21. ATP:Deoxycitidine 5-Phosphotransferase (r0377), EC 2.7.1.74
   ATP + Deoxycytidine → ADP + dCMP + H+  (cytosol)
   Genes: WP_001053585.1
   MetaNetX MNXR1459

Genes: WP_000415883.1, BCERE0027_RS20790, WP_001086283.1, WP_000358533.1, BCERE0027_RS08970, BCERE0027_RS19400, BCERE0027_RS20115, BCERE0027_RS20400, 526991.3.1411_10.peg, 526991.3.1412_11.peg, BCERE0027_RS10365, BCERE0027_RS14685, BCERE0027_RS15780, WP_001279957.1, BCERE0027_RS01405, WP_001110124.1, BCERE0027_RS06710, BCERE0027_RS12410, BCERE0027_RS03315, WP_000796253.1, BCERE0027_RS18840, BCERE0027_RS14605, WP_001243072.1, WP_033686869.1, BCERE0027_RS18915, BCERE0027_RS08965, BCERE0027_RS13635, WP_001228136.1, WP_001053585.1